Cardiolipin Biosynthesis CL(18:1(11Z)/18:0/18:1(11Z)/16:1(9Z)) (SMP0028498, PW029375)

Organism: Homo sapiens
Category: Metabolic

Description:
Cardiolipin (CL) is an important component of the inner mitochondrial membrane where it constitutes about 20% of the total lipid composition. It is essential for the optimal function of numerous enzymes that are involved in mitochondrial energy metabolism. (Wikipedia) Cardiolipin biosynthesis occurs mainly in the mitochondria, but there also exists an alternative synthesis route for CDP-diacylglycerol that takes place in the endoplasmic reticulum. This second route may supplement this pathway. All membrane-localized enzymes are coloured dark green in the image. First, dihydroxyacetone phosphate (or glycerone phosphate) from glycolysis is used by the cytosolic enzyme glycerol-3-phosphate dehydrogenase [NAD(+)] to synthesize sn-glycerol 3-phosphate. Second, the mitochondrial outer membrane enzyme glycerol-3-phosphate acyltransferase esterifies an acyl-group to the sn-1 position of sn-glycerol 3-phosphate to form 1-acyl-sn-glycerol 3-phosphate (lysophosphatidic acid or LPA). Third, the enzyme 1-acyl-sn-glycerol-3-phosphate acyltransferase converts LPA into phosphatidic acid (PA or 1,2-diacyl-sn-glycerol 3-phosphate) by esterifying an acyl-group to the sn-2 position of the glycerol backbone. PA is then transferred to the inner mitochondrial membrane to continue cardiolipin synthesis. Fourth, magnesium-dependent phosphatidate cytidylyltransferase catalyzes the conversion of PA into CDP-diacylglycerol. Fifth, CDP-diacylglycerol--glycerol-3-phosphate 3-phosphatidyltransferase synthesizes phosphatidylglycerophosphate (PGP). Sixth, phosphatidylglycerophosphatase and protein-tyrosine phosphatase dephosphorylates PGP to form phosphatidylglycerol (PG). Last, cardiolipin synthase catalyzes the synthesis of cardiolipin by transferring a phosphatidyl group from a second CDP-diacylglycerol to PG. It requires a divalent metal cation cofactor.

Steps:
1. NADH + Dihydroxyacetone phosphate + Hydrogen Ion => NAD + Glycerol 3-phosphate; enzyme: Glycerol-3-phosphate dehydrogenase [NAD(+)], cytoplasmic (GPD1)
2. Glycerol 3-phosphate + cis-Vaccenoyl-CoA => Coenzyme A + LPA(18:1(11Z)/0:0); enzyme: Glycerol-3-phosphate acyltransferase 1, mitochondrial (GPAM)
3. Stearoyl-CoA + LPA(18:1(11Z)/0:0) => Coenzyme A + PA(18:1(11Z)/18:0); enzyme: 1-acyl-sn-glycerol-3-phosphate acyltransferase epsilon (AGPAT5)
4. Cytidine triphosphate + PA(18:1(11Z)/18:0) => CDP-DG(18:1(11Z)/18:0) + Pyrophosphate; enzyme: Phosphatidate cytidylyltransferase 2 (CDS2); EC 2.7.7.41
5. CDP-DG(18:1(11Z)/18:0) + Glycerol 3-phosphate => Cytidine monophosphate + PGP(18:1(11Z)/18:0); enzyme: CDP-diacylglycerol--glycerol-3-phosphate 3-phosphatidyltransferase, mitochondrial (PGS1); EC 2.7.8.5
6. Water + PGP(18:1(11Z)/18:0) => Phosphate + PG(18:1(11Z)/18:0); enzyme: Phosphatidylglycerophosphatase and protein-tyrosine phosphatase 1 (PTPMT1)
7. CDP-DG(18:1(11Z)/16:1(9Z)) + PG(18:1(11Z)/18:0) => Cytidine monophosphate + CL(18:1(11Z)/18:0/18:1(11Z)/16:1(9Z)); enzyme: Cardiolipin synthase (CRLS1)

Linked pathways:
Glycolysis via Dihydroxyacetone phosphate

Proteins:
Phosphatidate cytidylyltransferase 2 (CDS2, O95674); Cardiolipin synthase (CRLS1, Q9UJA2); CDP-diacylglycerol--glycerol-3-phosphate 3-phosphatidyltransferase, mitochondrial (PGS1, Q32NB8); Glycerol-3-phosphate acyltransferase 1, mitochondrial (GPAM, Q9HCL2); Glycerol-3-phosphate dehydrogenase [NAD(+)], cytoplasmic (GPD1, P21695); Phosphatidylglycerophosphatase and protein-tyrosine phosphatase 1 (PTPMT1, Q8WUK0); 1-acyl-sn-glycerol-3-phosphate acyltransferase epsilon (AGPAT5, Q9NUQ2)

Metabolites:
CDP-DG(18:1(11Z)/16:1(9Z)); CDP-DG(18:1(11Z)/18:0); CL(18:1(11Z)/18:0/18:1(11Z)/16:1(9Z)); Coenzyme A; Cytidine monophosphate; Cytidine triphosphate; Dihydroxyacetone phosphate; Glycerol 3-phosphate; Hydrogen Ion; LPA(18:1(11Z)/0:0); NAD; NADH; PA(18:1(11Z)/18:0); PG(18:1(11Z)/18:0); PGP(18:1(11Z)/18:0); Phosphate; Pyrophosphate; Stearoyl-CoA; Water; cis-Vaccenoyl-CoA

References:
PMID 16678169, PMID 21173190, PMID 22409430, PMID 18238778, PMID 16460752, PMID 24549054, PMID 7772607, PMID 14702039, PMID 17974005